Path2Models BMID000000141579: Ethylbenzene degradation
Organism: Pseudomonas entomophila (strain L48)
2 reactions and 5 genes.
The model assigns no subsystems; reactions are grouped by the KEGG pathway of their KEGG reaction, so a group may be only a fragment of its pathway. Arrows are two-way because the pipeline did not curate directions.

reaction | equation | compartment | EC | gene rule | PMID
R05506 | CoA + 3-oxo-3-phenylpropionyl-CoA <-> acetyl-CoA(4-) + benzoyl-CoA | intracellular | 2.3.1.-, 2.3.1.16 | fadA [PSEEN3727] or PSEEN_RS03280 [PSEEN0706] or PSEEN_RS21065 [PSEEN4543] or PSEEN_RS22640 [PSEEN4894] | -
R05440 | H(+) + NADH(2-) + ethylbenzene + dioxygen <-> cis-1,2-dihydro-3-ethylcatechol + NAD(+) | intracellular | 1.14.12.- | PSEEN_RS14475 [PSEEN3126] | -